One subsystem of bsubtilis (hollowjellyfish0405/GEM-Analysis-gapseq-AlphaGEM-Zebrafish), a genome-scale metabolic model of an organism or community that the file does not name: 3 reactions and 2 genes.

1. (2R,3S)-3-methylmalate:NAD+ oxidoreductase, EC 1.1.1.85
   NAD + D-erythro-3-Methylmalate -> CO2 + NADH + 2-Oxobutyrate  (cytosol)
   Genes: sp_P05645_P05645 or sp_P42958_P42958

2. 3-Isopropylmalate:NAD+ oxidoreductase, EC 1.1.1.85
   NAD + 3-Isopropylmalate <-> H+ + NADH + 2-isopropyl-3-oxosuccinate  (cytosol)
   Genes: sp_P05645_P05645 or sp_P42958_P42958

3. 3-isopropylmalate dehydrogenase, EC 1.1.1.85
   NAD + 3-Isopropylmalate -> CO2 + NADH + 4MOP  (cytosol)
   Genes: sp_P05645_P05645 or sp_P42958_P42958

Subsystem: aliphatic glucosinolate biosynthesis, side chain elongation cycle